One subsystem of AGORA2 Escherichia coli 2534 86, a genome-scale metabolic model of Escherichia coli 2534 86, version 2.01: 15 reactions and 23 genes.

1. 4-amino-5-hydroxymethyl-2-methylpyrimidine synthetase
   5-amino-1-(5-phospho-D-ribosyl)imidazole + H2O => 4-Amino-5-hydroxymethyl-2-methylpyrimidine + glycolaldehyde + 0.5 O2 + phosphate  (cytosol)
   Genes: EC253486_RS01435

2. hydroxymethylpyrimidine kinase (ATP), EC 2.7.1.49
   4-Amino-5-hydroxymethyl-2-methylpyrimidine + ATP => 4-Amino-2-methyl-5-phosphomethylpyrimidine + ADP + H+  (cytosol)
   Genes: EC253486_RS10890

3. phosphomethylpyrimidine kinase, EC 2.7.4.7
   4-Amino-2-methyl-5-phosphomethylpyrimidine + ATP => 2-Methyl-4-amino-5-hydroxymethylpyrimidine diphosphate + ADP  (cytosol)
   Genes: 754079.3.3080_18.peg

4. thiamine-phosphate diphosphorylase, EC 2.5.1.3
   2-Methyl-4-amino-5-hydroxymethylpyrimidine diphosphate + 4-Methyl-5-(2-phosphoethyl)-thiazole + H+ => Diphosphate + Thiamin monophosphate  (cytosol)
   Genes: EC253486_RS01440

5. Thiamin Phosphatase, EC 3.1.3.1, 3.1.3.100, 3.1.3.2
   H2O + Thiamin monophosphate => phosphate + Thiamin  (cytosol)
   Genes: WP_001344715.1

6. thiamine kinase, EC 2.7.1.89
   ATP + Thiamin => ADP + H+ + Thiamin monophosphate  (cytosol)
   Genes: EC253486_RS16660 or WP_001116556.1

7. thiamine-phosphate kinase, EC 2.7.4.16
   ATP + Thiamin monophosphate => ADP + Thiamine diphosphate  (cytosol)
   Genes: WP_000742089.1 or EC253486_RS20520

8. Thiamine-phosphate diphosphorylase
   2-Methyl-4-amino-5-hydroxymethylpyrimidine diphosphate + 4-Methyl-5-[2-(phosphonooxy)ethyl]-1,3-thiazole-2-carboxylate + 2 H+ <=> CO2 + Diphosphate + Thiamin monophosphate  (cytosol)
   Genes: 754079.3.5187_5.peg

9. thiaminase, EC 3.5.99.2
   H2O + Thiamin => 4-Amino-5-hydroxymethyl-2-methylpyrimidine + 4-Methyl-5-(2-hydroxyethyl)-thiazole + H+  (cytosol)
   Genes: WP_000766899.1 or WP_001237072.1 or EC253486_RS19275

10. hydroxyethylthiazole kinase, EC 2.7.1.50
   4-Methyl-5-(2-hydroxyethyl)-thiazole + ATP => 4-Methyl-5-(2-phosphoethyl)-thiazole + ADP + H+  (cytosol)
   Genes: WP_001195587.1 or EC253486_RS10885

11. 4-amino-2-methyl-5-phosphomethylpyrimidine synthetase
   5-amino-1-(5-phospho-D-ribosyl)imidazole + H2O + NAD+ => 4-Amino-2-methyl-5-phosphomethylpyrimidine + 2 Formate + 3 H+ + NADH  (cytosol)

12. 4-amino-2-methyl-5-phosphomethylpyrimidine synthetase
   5-amino-1-(5-phospho-D-ribosyl)imidazole + S-Adenosyl-L-methionine => 4-Amino-2-methyl-5-phosphomethylpyrimidine + carbon monoxide + 5-Deoxyadenosine + Formate + 2 H+ + L-methionine  (cytosol)
   Genes: 754079.3.5188_16.peg

13. tRNA uracil 4-sulfurtransferase
   Adenylyl-[ThiS protein] + S-sulfanylcysteine-[IscS protein] + NADPH <=> AMP + HS-[IscS protein] + NADP+ + Thiocarboxy-[ThiS protein]  (cytosol)
   Genes: 754079.3.839_21.peg

14. Thiazole synthase
   1-deoxy-D-xylulose 5-phosphate + Iminoglycine + Thiocarboxy-[ThiS protein] <=> 2-[(2R,5Z)-2-Carboxy-4-methylthiazol-5(2H)-ylidene]ethyl phosphate + 2 H2O + H+ + [ThiS protein]  (cytosol)
   Genes: 754079.3.5184.peg

15. thiazole phosphate synthesis
   ATP + L-cysteine + 1-deoxy-D-xylulose 5-phosphate + L-tyrosine => 4-Hydroxy-benzyl alcohol + 4-Methyl-5-(2-phosphoethyl)-thiazole + L-alanine + AMP + CO2 + H2O + H+ + Diphosphate  (cytosol)
   Genes: unknown gene and WP_000144575.1 and EC253486_RS01445 and EC253486_RS01455 and unknown gene and (EC253486_RS01450 or WP_001166230.1)

Genes: EC253486_RS01435, 754079.3.5188_16.peg, 754079.3.5184.peg, WP_001195587.1, EC253486_RS10885, EC253486_RS10890, 754079.3.3080_18.peg, 754079.3.839_21.peg, WP_001344715.1, WP_000144575.1, EC253486_RS01445, EC253486_RS01455, EC253486_RS01450, WP_001166230.1, EC253486_RS16660, WP_001116556.1, WP_000766899.1, WP_001237072.1, EC253486_RS19275, WP_000742089.1, EC253486_RS20520, EC253486_RS01440, 754079.3.5187_5.peg

Subsystem: Thiamine metabolism